# Peptidoglycan biosynthesis - Paenibacillus sp. FSL H7-0357
KEGG pathway paeh00550
Organism: Paenibacillus sp. FSL H7-0357 (Prokaryotes > Bacteria > Bacilli > Paenibacillus)
Genes are placed on KEGG's reference pathway by orthology. The organism may not use every step.
Class: Metabolism > Glycan biosynthesis and metabolism

Reactions
- UDP-N-acetyl-alpha-D-glucosamine => UDP-N-acetyl-3-(1-carboxyvinyl)-D-glucosamine. Phosphoenolpyruvate + UDP-N-acetyl-alpha-D-glucosamine <=> UDP-N-acetyl-3-(1-carboxyvinyl)-D-glucosamine + Orthophosphate (R00660, EC 2.5.1.7). Catalysed by UDP-N-acetylglucosamine 1-carboxyvinyltransferase: H70357_00620, H70357_26590, H70357_32850.
- UDP-N-acetyl-3-(1-carboxyvinyl)-D-glucosamine => UDP-N-acetylmuramate. UDP-N-acetylmuramate + NAD+ <=> UDP-N-acetyl-3-(1-carboxyvinyl)-D-glucosamine + NADH + H+ (R03191, EC 1.3.1.98). Catalysed by UDP-N-acetylmuramate dehydrogenase: murB (H70357_19575).
- UDP-N-acetylmuramate => UDP-N-acetylmuramoyl-L-alanine. ATP + UDP-N-acetylmuramate + L-Alanine <=> ADP + Orthophosphate + UDP-N-acetylmuramoyl-L-alanine (R03193, EC 6.3.2.8). Catalysed by UDP-N-acetylmuramate--alanine ligase: murC (H70357_27855).
- UDP-N-acetylmuramoyl-L-alanine => UDP-N-acetylmuramoyl-L-alanyl-D-glutamate. ATP + UDP-N-acetylmuramoyl-L-alanine + D-Glutamate <=> ADP + Orthophosphate + UDP-N-acetylmuramoyl-L-alanyl-D-glutamate (R02783, EC 6.3.2.9). Catalysed by UDP-N-acetylmuramoylalanine--D-glutamate ligase: murD (H70357_26605).
- UDP-N-acetylmuramoyl-L-alanyl-gamma-D-glutamyl-L-lysine + D-Alanyl-D-alanine => UDPMurNAc(oyl-L-Ala-D-gamma-Glu-L-Lys-D-Ala-D-Ala). ATP + UDP-N-acetylmuramoyl-L-alanyl-gamma-D-glutamyl-L-lysine + D-Alanyl-D-alanine <=> ADP + Orthophosphate + UDPMurNAc(oyl-L-Ala-D-gamma-Glu-L-Lys-D-Ala-D-Ala) (R04573, EC 6.3.2.10). Catalysed by UDP-N-acetylmuramoyl-tripeptide--D-alanyl-D-alanine ligase: H70357_26615.
- UDPMurNAc(oyl-L-Ala-D-gamma-Glu-L-Lys-D-Ala-D-Ala) + di-trans,poly-cis-Undecaprenyl phosphate => MurAc(oyl-L-Ala-D-gamma-Glu-L-Lys-D-Ala-D-Ala)-diphospho-undecaprenol. UDPMurNAc(oyl-L-Ala-D-gamma-Glu-L-Lys-D-Ala-D-Ala) + di-trans,poly-cis-Undecaprenyl phosphate <=> UMP + MurAc(oyl-L-Ala-D-gamma-Glu-L-Lys-D-Ala-D-Ala)-diphospho-undecaprenol (R05629, EC 2.7.8.13). Catalysed by phospho-N-acetylmuramoyl-pentapeptide-transferase: H70357_26610.
- MurAc(oyl-L-Ala-D-gamma-Glu-L-Lys-D-Ala-D-Ala)-diphospho-undecaprenol => Undecaprenyl-diphospho-N-acetylmuramoyl-(N-acetylglucosamine)-L-alanyl-gamma-D-glutamyl-L-lysyl-D-alanyl-D-alanine. MurAc(oyl-L-Ala-D-gamma-Glu-L-Lys-D-Ala-D-Ala)-diphospho-undecaprenol + UDP-N-acetyl-alpha-D-glucosamine <=> Undecaprenyl-diphospho-N-acetylmuramoyl-(N-acetylglucosamine)-L-alanyl-gamma-D-glutamyl-L-lysyl-D-alanyl-D-alanine + UDP (R05662, EC 2.4.1.227). Catalysed by UDP-N-acetylglucosamine--N-acetylmuramyl-(pentapeptide) pyrophosphoryl-undecaprenol N-acetylglucosamine transferase: H70357_26595.
- UDP-N-acetylmuramoyl-L-alanyl-D-glutamate => UDP-N-acetylmuramoyl-L-alanyl-gamma-D-glutamyl-meso-2,6-diaminopimelate. ATP + UDP-N-acetylmuramoyl-L-alanyl-D-glutamate + meso-2,6-Diaminoheptanedioate <=> ADP + Orthophosphate + UDP-N-acetylmuramoyl-L-alanyl-gamma-D-glutamyl-meso-2,6-diaminopimelate (R02788, EC 6.3.2.13). Catalysed by UDP-N-acetylmuramoyl-L-alanyl-D-glutamate--2,6-diaminopimelate ligase: H70357_26620.
- UDP-N-acetylmuramoyl-L-alanyl-gamma-D-glutamyl-meso-2,6-diaminopimelate + D-Alanyl-D-alanine => UDP-N-acetylmuramoyl-L-alanyl-D-glutamyl-6-carboxy-L-lysyl-D-alanyl-D-alanine. ATP + UDP-N-acetylmuramoyl-L-alanyl-gamma-D-glutamyl-meso-2,6-diaminopimelate + D-Alanyl-D-alanine <=> ADP + Orthophosphate + UDP-N-acetylmuramoyl-L-alanyl-D-glutamyl-6-carboxy-L-lysyl-D-alanyl-D-alanine (R04617, EC 6.3.2.10). Catalysed by UDP-N-acetylmuramoyl-tripeptide--D-alanyl-D-alanine ligase: H70357_26615.
- UDP-N-acetylmuramoyl-L-alanyl-D-glutamyl-6-carboxy-L-lysyl-D-alanyl-D-alanine + di-trans,poly-cis-Undecaprenyl phosphate => Undecaprenyl-diphospho-N-acetylmuramoyl-L-alanyl-D-glutamyl-meso-2,6-diaminopimeloyl-D-alanyl-D-alanine. UDP-N-acetylmuramoyl-L-alanyl-D-glutamyl-6-carboxy-L-lysyl-D-alanyl-D-alanine + di-trans,poly-cis-Undecaprenyl phosphate <=> UMP + Undecaprenyl-diphospho-N-acetylmuramoyl-L-alanyl-D-glutamyl-meso-2,6-diaminopimeloyl-D-alanyl-D-alanine (R05630, EC 2.7.8.13). Catalysed by phospho-N-acetylmuramoyl-pentapeptide-transferase: H70357_26610.
- Undecaprenyl-diphospho-N-acetylmuramoyl-L-alanyl-D-glutamyl-meso-2,6-diaminopimeloyl-D-alanyl-D-alanine => Undecaprenyl-diphospho-N-acetylmuramoyl-(N-acetylglucosamine)-L-alanyl-D-glutamyl-meso-2,6-diaminopimeloyl-D-alanyl-D-alanine. Undecaprenyl-diphospho-N-acetylmuramoyl-L-alanyl-D-glutamyl-meso-2,6-diaminopimeloyl-D-alanyl-D-alanine + UDP-N-acetyl-alpha-D-glucosamine <=> Undecaprenyl-diphospho-N-acetylmuramoyl-(N-acetylglucosamine)-L-alanyl-D-glutamyl-meso-2,6-diaminopimeloyl-D-alanyl-D-alanine + UDP (R05032, EC 2.4.1.227). Catalysed by UDP-N-acetylglucosamine--N-acetylmuramyl-(pentapeptide) pyrophosphoryl-undecaprenol N-acetylglucosamine transferase: H70357_26595.
- UDP-N-acetyl-3-(1-carboxyvinyl)-D-glucosamine => UDP-N-acetylmuramate. UDP-N-acetylmuramate + NADP+ <=> UDP-N-acetyl-3-(1-carboxyvinyl)-D-glucosamine + NADPH + H+ (R03192, EC 1.3.1.98). Catalysed by UDP-N-acetylmuramate dehydrogenase: murB.
- D-Alanine <=> D-Alanyl-D-alanine. ATP + 2 D-Alanine <=> ADP + Orthophosphate + D-Alanyl-D-alanine (R01150, EC 6.3.2.4). Catalysed by D-alanine-D-alanine ligase: ddl (H70357_03080).
- di-trans,poly-cis-Undecaprenol => di-trans,poly-cis-Undecaprenyl phosphate. ATP + di-trans,poly-cis-Undecaprenol <=> ADP + di-trans,poly-cis-Undecaprenyl phosphate (R05626, EC 2.7.1.66). Catalysed by undecaprenol kinase: H70357_26865.
- trans,trans-Farnesyl diphosphate => di-trans,poly-cis-Undecaprenyl diphosphate. trans,trans-Farnesyl diphosphate + 8 Isopentenyl diphosphate <=> di-trans,poly-cis-Undecaprenyl diphosphate + 8 Diphosphate (R06447, EC 2.5.1.31). Catalysed by undecaprenyl diphosphate synthase: H70357_21355.
- di-trans,poly-cis-Undecaprenyl diphosphate => di-trans,poly-cis-Undecaprenyl phosphate. di-trans,poly-cis-Undecaprenyl diphosphate + H2O <=> di-trans,poly-cis-Undecaprenyl phosphate + Orthophosphate (R05627, EC 3.6.1.27). Catalysed by undecaprenyl-diphosphatase: H70357_10435, H70357_17490, H70357_19835, H70357_25370.

Other genes on the map
- H70357_20415: penicillin-binding protein [K12555; EC 2.4.99.28, 3.4.16.4]
- H70357_32220: hypothetical protein [K12555; EC 2.4.99.28, 3.4.16.4]
- H70357_00545: carboxypeptidase [K21464; EC 2.4.99.28, 3.4.16.4]
- H70357_14900: stage V sporulation protein E [K03588; EC 2.4.99.28]
- H70357_26600: stage V sporulation protein E [K03588; EC 2.4.99.28]
- H70357_32950: cell cycle protein [K05837; EC 2.4.99.28]
- H70357_32955: cell cycle protein [K05837; EC 2.4.99.28]
- H70357_26630: stage V sporulation protein D [K08724]
- H70357_26625: stage V sporulation protein D [K08384]
- H70357_00410: peptidase M15 [K07258; EC 3.4.16.4]
- H70357_23915: peptidase M15 [K07258; EC 3.4.16.4]
- H70357_24265: D-alanyl-D-alanine carboxypeptidase [K07258; EC 3.4.16.4]
- H70357_14380: peptidase M15 [K07260; EC 3.4.17.14]
- H70357_33170: peptidase M15 [K07260; EC 3.4.17.14]
